L-lysine fermentation to acetate and butanoate in Stanieria cyanosphaera
Subsystem of Stanieria-Cyanosphaera (paromita98/RECONSTRUCTION-OF-GENOME-SCALE-METABOLIC-MODEL), a genome-scale metabolic model of Stanieria cyanosphaera. It holds 4 reactions and 2 genes.

- Phosphate + Acetyl-CoA <-> CoA + Acetylphosphate in the cytosol. acetyl-CoA:phosphate acetyltransferase (EC 2.3.1.8), no gene assigned. KEGG R00230; MetaNetX MNXR103319.
- ATP + Acetate <-> ADP + Acetylphosphate in the cytosol. ATP:acetate phosphotransferase (EC 2.7.2.1), encoded by NC_019748_1_1037793_1036588. KEGG R00315; MetaNetX MNXR95269.
- 2 Acetyl-CoA <-> CoA + Acetoacetyl-CoA in the cytosol. Acetyl-CoA:acetyl-CoA C-acetyltransferase (EC 2.3.1.9), encoded by NC_019748_1_4786513_4787691. KEGG R00238; MetaNetX MNXR95194.
- Acetyl-CoA + Butyryl-CoA <-> CoA + 3-Oxohexanoyl-CoA in the cytosol. butanoyl-CoA:acetyl-CoA C-butanoyltransferase (EC 2.3.1.9, 2.3.1.16), no gene assigned. KEGG R01177; MetaNetX MNXR95196.

Genes: NC_019748_1_4786513_4787691, NC_019748_1_1037793_1036588